Pyruvate metabolism in Komagataella pastoris
Subsystem of Pichia pastoris (DTUBiobuilder-2021/Pheast), a genome-scale metabolic model of Komagataella pastoris. It holds 32 reactions and 39 genes.

reaction | equation | compartment | EC | gene rule | PMID
r6: Ethanol:NAD+ oxidoreductase | NAD+_C21H28N7O14P2 + Ethanol_C2H6O ⇌ H+_H + NADH_C21H29N7O14P2 + Acetaldehyde_C2H4O | mitochondrion | - | PAS_chr2-1_0472 | -
r154: Acetaldehyde:NAD+ oxidoreductase | NAD+_C21H28N7O14P2 + H2O_H2O + Acetaldehyde_C2H4O → H+_H + NADH_C21H29N7O14P2 + Acetate_C2H4O2 | mitochondrion | - | PAS_chr3_0987 or PAS_chr4_0043 or PAS_chr4_0470 or PAS_chr2-1_0506 | -
r65: (S)-malate:NAD+ oxidoreductase (decarboxylating) | NAD+_C21H28N7O14P2 + (S)-Malate_C4H6O5 → Pyruvate_C3H4O3 + H+_H + CO2_CO2 + NADH_C21H29N7O14P2 | mitochondrion | - | PAS_chr3_0181 | -
r170: pyruvate:thiamin diphosphate acetaldehydetransferase | Pyruvate_C3H4O3 + Thiamin diphosphate_C12H19N4O7P2S → 2-(alpha-Hydroxyethyl)thiamine diphosphate_C14H23N4O8P2S + CO2_CO2 | mitochondrion | - | PAS_chr1-1_0050 and PAS_chr1-1_0202 and PAS_chr1-4_0593 and PAS_chr2-2_0294 | -
r171: pyruvate dehydrogenase (acetyl-transferring) | 2-(alpha-Hydroxyethyl)thiamine diphosphate_C14H23N4O8P2S + Enzyme N6-(lipoyl)lysine_C8H14NOS2R → Thiamin diphosphate_C12H19N4O7P2S + [Dihydrolipoyllysine-residue acetyltransferase] S-acetyldihydrolipoyllysine_C10H18NO2S2R | mitochondrion | - | PAS_chr1-1_0050 and PAS_chr1-1_0202 and PAS_chr1-4_0593 and PAS_chr2-2_0294 | -
r333: acetyl-CoA:enzyme N6-(dihydrolipoyl)lysine S-acetyltransferase | [Dihydrolipoyllysine-residue acetyltransferase] S-acetyldihydrolipoyllysine_C10H18NO2S2R + CoA_C21H36N7O16P3S → Acetyl-CoA_C23H38N7O17P3S + Enzyme N6-(dihydrolipoyl)lysine_C8H16NOS2R | mitochondrion | - | PAS_chr1-1_0050 and PAS_chr1-1_0202 and PAS_chr1-4_0593 and PAS_chr2-2_0294 | -
r424: acetyl-CoA:2-oxoglutarate C-acetyltransferase | Acetyl-CoA_C23H38N7O17P3S + H2O_H2O + 2-Oxoglutarate_C5H6O5 → CoA_C21H36N7O16P3S + Homocitrate_C7H10O7 | mitochondrion | - | PAS_chr1-4_0421 or PAS_chr1-1_0313 | -
r406: Acetyl-CoA:carnitine O-acetyltransferase | CoA_C21H36N7O16P3S + O-Acetylcarnitine_C9H18NO4 → Acetyl-CoA_C23H38N7O17P3S + Carnitine_C7H16NO3 | mitochondrion | - | PAS_chr2-2_0355 | -
r1080: Acetyl-CoA:carbon-dioxide ligase (ADP-forming) | CO2_CO2 + Acetyl-CoA_C23H38N7O17P3S + ATP_C10H16N5O13P3 → ADP_C10H15N5O10P2 + Orthophosphate_H3PO4 + Malonyl-CoA_C24H38N7O19P3S | mitochondrion | - | - | -
r321: pyruvate:pyruvate acetaldehydetransferase (decarboxylating); | 2 Pyruvate_C3H4O3 → CO2_CO2 + 2-Acetolactate_C5H8O4 | mitochondrion | - | PAS_chr2-1_0864 and PAS_chr4_0228 | -
r87: (S)-Lactate:ferricytochrome-c 2-oxidoreductase | (S)-Lactate_C3H6O3 [cytosol] + 2 Ferricytochrome c_C42H44FeN8O8S2R4 [mitochondrion] → 2 H+_H [cytosol] + Pyruvate_C3H4O3 [cytosol] + 2 Ferrocytochrome c_C42H44FeN8O8S2R4 [mitochondrion] | several | - | PAS_chr4_0272 or PAS_chr4_0018 | -
r7: Ethanol:NAD+ oxidoreductase | NAD+_C21H28N7O14P2 + Ethanol_C2H6O ⇌ NADH_C21H29N7O14P2 + H+_H + Acetaldehyde_C2H4O | cytosol | - | PAS_chr3_0006 or PAS_chr1-1_0357 or PAS_chr4_0576 | -
r36: Lactaldehyde:NAD+ 1-oxidoreductase | NADH_C21H29N7O14P2 + H+_H + Methylglyoxal_C3H4O2 → NAD+_C21H28N7O14P2 + Lactaldehyde_C3H6O2 | cytosol | - | PAS_chr3_0744 | -
r66: (S)-malate:NAD+ oxidoreductase (decarboxylating) | NAD+_C21H28N7O14P2 + (S)-Malate_C4H6O5 ⇌ NADH_C21H29N7O14P2 + H+_H + Pyruvate_C3H4O3 + CO2_CO2 | cytosol | - | PAS_chr3_0181 | -
r849: 2-oxo-acid carboxy-lyase (aldehyde-forming) | Pyruvate_C3H4O3 ⇌ CO2_CO2 + Acetaldehyde_C2H4O | cytosol | - | PAS_chr3_0188 or PAS_chr1-1_0394 | -
r1079: Pyruvate:carbon-dioxide ligase (ADP-forming) | ATP_C10H16N5O13P3 + Pyruvate_C3H4O3 + CO2_CO2 → ADP_C10H15N5O10P2 + Orthophosphate_H3PO4 + Oxaloacetate_C4H4O5 | cytosol | - | PAS_chr2-2_0024 | -
r864: ATP:oxaloacetate carboxy-lyase | ATP_C10H16N5O13P3 + Oxaloacetate_C4H4O5 → ADP_C10H15N5O10P2 + Phosphoenolpyruvate_C3H5O6P + CO2_CO2 | cytosol | - | PAS_FragB_0061 | -
r1081: Acetyl-CoA:carbon-dioxide ligase (ADP-forming) | ATP_C10H16N5O13P3 + Acetyl-CoA_C23H38N7O17P3S + CO2_CO2 → ADP_C10H15N5O10P2 + Orthophosphate_H3PO4 + Malonyl-CoA_C24H38N7O19P3S | cytosol | - | PAS_chr1-4_0249 | -
r155: Acetaldehyde:NAD+ oxidoreductase | H2O_H2O + NAD+_C21H28N7O14P2 + Acetaldehyde_C2H4O → NADH_C21H29N7O14P2 + H+_H + Acetate_C2H4O2 | cytosol | - | PAS_chr2-1_0453 | -
r1041: Acetate:CoA ligase (AMP-forming) | ATP_C10H16N5O13P3 + CoA_C21H36N7O16P3S + Acetate_C2H4O2 → Diphosphate_P2H4O7 + Acetyl-CoA_C23H38N7O17P3S + AMP_C10H14N5O7P | cytosol | - | PAS_chr3_0403 or PAS_chr2-1_0767 | -
r423: acetyl-CoA:3-methyl-2-oxobutanoate C-acetyltransferase | H2O_H2O + Acetyl-CoA_C23H38N7O17P3S + 3-Methyl-2-oxobutanoic acid_C5H8O3 → CoA_C21H36N7O16P3S + (2S)-2-Isopropylmalate_C7H12O5 | cytosol | - | PAS_chr2-1_0415 | -
r407: Acetyl-CoA:carnitine O-acetyltransferase | CoA_C21H36N7O16P3S + O-Acetylcarnitine_C9H18NO4 → Acetyl-CoA_C23H38N7O17P3S + Carnitine_C7H16NO3 | cytosol | - | PAS_chr1-4_0074 or PAS_chr3_0761 | -
r426: acetyl-CoA:glyoxylate C-acetyltransferase (thioester-hydrolysing, | H2O_H2O + Acetyl-CoA_C23H38N7O17P3S + Glyoxylate_C2H2O3 → CoA_C21H36N7O16P3S + (S)-Malate_C4H6O5 | cytosol | - | PAS_chr4_0191 | -
r414: Acetyl-CoA:acetyl-CoA C-acetyltransferase | CoA_C21H36N7O16P3S + Acetoacetyl-CoA_C25H40N7O18P3S → 2 Acetyl-CoA_C23H38N7O17P3S | cytosol | - | PAS_chr1-4_0304 | -
r687: Acetyl-CoA hydrolase | H2O_H2O + Acetyl-CoA_C23H38N7O17P3S → CoA_C21H36N7O16P3S + Acetate_C2H4O2 | cytosol | - | PAS_chr3_0253 | -
r88: (S)-Lactate:ferricytochrome-c 2-oxidoreductase | 2 Ferricytochrome c_C42H44FeN8O8S2R4 + (S)-Lactate_C3H6O3 → 2 Ferrocytochrome c_C42H44FeN8O8S2R4 + Pyruvate_C3H4O3 + 2 H+_H | mitochondrion | - | PAS_chr3_0674 or PAS_chr3_1021 | -
r90: (S)-Lactate:ferricytochrome-c 2-oxidoreductase | 2 Ferricytochrome c_C42H44FeN8O8S2R4 + (R)-Lactate_C3H6O3 → 2 Ferrocytochrome c_C42H44FeN8O8S2R4 + Pyruvate_C3H4O3 + 2 H+_H | mitochondrion | - | PAS_chr3_0674 or PAS_chr3_1021 | -
r699: (R)-S-Lactoylglutathione hydrolase | H2O_H2O + (R)-S-Lactoylglutathione_C13H21N3O8S → (R)-Lactate_C3H6O3 + Glutathione_C10H17N3O6S | cytosol | - | PAS_chr3_0783 | -
r89: (S)-Lactate:ferricytochrome-c 2-oxidoreductase | 2 Ferricytochrome c_C42H44FeN8O8S2R4 [mitochondrion] + (R)-Lactate_C3H6O3 [cytosol] → 2 H+_H [cytosol] + Pyruvate_C3H4O3 [cytosol] + 2 Ferrocytochrome c_C42H44FeN8O8S2R4 [mitochondrion] | several | - | PAS_chr4_0272 or PAS_chr4_0018 | -
r967: (R)-S-Lactoylglutathione methylglyoxal-lyase (isomerizing) | (R)-S-Lactoylglutathione_C13H21N3O8S ⇌ Glutathione_C10H17N3O6S + Methylglyoxal_C3H4O2 | cytosol | - | PAS_chr4_0842 | -
r413: Acetyl-CoA:acetyl-CoA C-acetyltransferase | CoA_C21H36N7O16P3S + Acetoacetyl-CoA_C25H40N7O18P3S → 2 Acetyl-CoA_C23H38N7O17P3S | peroxisome | - | - | -
r427: acetyl-CoA:glyoxylate C-acetyltransferase (thioester-hydrolysing, | Acetyl-CoA_C23H38N7O17P3S + H2O_H2O + Glyoxylate_C2H2O3 → (S)-Malate_C4H6O5 + CoA_C21H36N7O16P3S | peroxisome | - | PAS_chr4_0191 | -

Genes: PAS_chr2-1_0472, PAS_chr3_0006, PAS_chr1-1_0357, PAS_chr4_0576, PAS_chr3_0744, PAS_chr3_0181, PAS_chr4_0272, PAS_chr4_0018, PAS_chr3_0674, PAS_chr3_1021, PAS_chr3_0987, PAS_chr4_0043, PAS_chr4_0470, PAS_chr2-1_0506, PAS_chr2-1_0453, PAS_chr1-1_0050, PAS_chr1-1_0202, PAS_chr1-4_0593, PAS_chr2-2_0294, PAS_chr2-1_0864, PAS_chr4_0228, PAS_chr2-2_0355, PAS_chr1-4_0074, PAS_chr3_0761, PAS_chr1-4_0304, PAS_chr2-1_0415, PAS_chr1-4_0421, PAS_chr1-1_0313, PAS_chr4_0191, PAS_chr3_0253, PAS_chr3_0783, PAS_chr3_0188, PAS_chr1-1_0394, PAS_FragB_0061, PAS_chr4_0842, PAS_chr3_0403, PAS_chr2-1_0767, PAS_chr2-2_0024, PAS_chr1-4_0249